One subsystem of 72361.9 (emmamglass/ProbioticsAndWomensHealth), a genome-scale metabolic model of Bacillus vallismortis: 12 reactions and 10 genes.
The model file names no subsystems; reactions are grouped by the subsystem or pathway that their identifiers have in BiGG, VMH, KEGG or MetaCyc, so a group may be only a fragment of its pathway.
The model names genes by KEGG entries, such as rhj:HZY79_12550. These are probably homologs, not this organism's own genes.

- 4-(Phosphonooxy)-threonine + NAD <-> 2-Amino-3-oxo-4-phosphonooxybutyrate + NADH + H+ in the cytosol. NAD-dependent threonine 4-phosphate dehydrogenase (EC 1.1.1.262), encoded by rhj:HZY79_12550.
- H+ + 2-Amino-3-oxo-4-phosphonooxybutyrate -> 3-Amino-2-oxopropyl phosphate + CO2 in the cytosol. rxn05116, encoded by rhj:HZY79_12550.
- H2O + 4-(Phosphonooxy)-threonine -> 4-Hydroxy-L-threonine + Phosphate in the cytosol. O-Phospho-4-hydroxy-L-threonine phospho-lyase (adding water) (EC 4.2.3.1), encoded by bsut:BSUB_03443 or bli:BL02065.
- 4-(Phosphonooxy)-threonine + 2-Oxoglutarate <-> 2-Oxo-3-hydroxy-4-phosphobutanoate + L-Glutamate in the cytosol. O-Phospho-4-hydroxy-L-threonine:2-oxoglutarate aminotransferase (EC 2.6.1.52), encoded by bst:GYO_1296.
- Pyridoxol + ATP <-> Pyridoxine phosphate + ADP + H+ in the cytosol. 2.7.1.35 (Plastidal) (EC 2.7.1.-), encoded by rsk:RSKD131_0231 or bsl:A7A1_0221.
- O2 + Pyridoxine phosphate -> Pyridoxal phosphate + H2O2 in the cytosol. 1.4.3.5 (Plastidal), encoded by puf:UFO1_2854.
- Pyridoxal + ATP <-> Pyridoxal phosphate + ADP + H+ in the cytosol. Rxnbwi-11.D (EC 2.7.1.35), encoded by rsk:RSKD131_0231 or bsl:A7A1_0221.
- PM + ATP <-> Pyridoxamine phosphate + ADP + H+ in the cytosol. 2.7.1.35 (Plastidal), encoded by rsk:RSKD131_0231 or bsl:A7A1_0221.
- H2O + O2 + Pyridoxamine phosphate -> NH3 + Pyridoxal phosphate + H2O2 in the cytosol. 1.4.3.5 (Plastidal), encoded by puf:UFO1_2854.
- NADP + Pyridoxol <-> NADPH + H+ + Pyridoxal in the cytosol. PYRIDOXINE-4-DEHYDROGENASE-RXN (EC 1.1.1.65), encoded by bur:Bcep18194_B2855 or eda:GWR55_17120 or rru:Rru_A1059.
- O2 + Pyridoxol -> H2O2 + Pyridoxal in the cytosol. Pyridoxine:oxygen oxidoreductase (deaminating) (EC 1.1.3.12, 1.4.3.5), encoded by puf:UFO1_2854.
- PM + H2O + O2 -> NH3 + H2O2 + Pyridoxal in the cytosol. Pyridoxamine:oxygen oxidoreductase (deaminating) (EC 1.4.3.5), encoded by puf:UFO1_2854.

Subsystem: Vitamin B6 metabolism